One subsystem of Path2Models BMID000000140830, a genome-scale metabolic model of Ferroglobus placidus (strain DSM 10642 / AEDII12DO): 1 reaction and 1 gene.
The model assigns no subsystems; reactions are grouped by the KEGG pathway of their KEGG reaction, so a group may be only a fragment of its pathway. Arrows are two-way because the pipeline did not curate directions.

reaction | equation | compartment | EC | gene rule | PMID
Acetyl-CoA:carbon-dioxide ligase (ADP-forming) | H(+) + malonyl-CoA(5-) + ADP + phosphate <=> acetyl-CoA(4-) + ATP + bicarbonate | intracellular | 6.4.1.2 | FERP_RS14160 | -

Subsystem: Aflatoxin biosynthesis